Glyoxylate and dicarboxylate metabolism in Bacteroides uniformis
Subsystem of Bacteroides_uniformis (ChildrenGutMicrobialGEMs), a genome-scale metabolic model of Bacteroides uniformis. It holds 4 reactions.

1. 4-Hydroxy-2-oxoglutarate glyoxylate-lyase (rxn00328), EC 4.1.1.3
   4-Hydroxy-2-oxoglutarate ⇌ Pyruvate + Glyoxalate  (cyrosol)

2. 2-Phosphoglycolate phosphohydrolase (rxn00980), EC 3.1.3.18
   H2O + 2-Phosphoglycolate → H+ + Phosphate + Glycolate  (cyrosol)

3. 10-Formyltetrahydrofolate amidohydrolase (rxn00691), EC 3.5.1.10
   H2O + 10-Formyltetrahydrofolate → H+ + Formate + Tetrahydrofolate  (cyrosol)

4. Hydroxypyruvate carboxy-lyase (rxn01014), EC 4.1.1.40
   CO2 + Glycolaldehyde → H+ + Hydroxypyruvate  (cyrosol)
   Genes: unknown gene